One subsystem of filtered-Reactions.tbl (DriesClose/Validation-PaRMMoSaHN), a genome-scale metabolic model of an organism or community that the file does not name: 22 reactions and 1 gene.

reaction | equation | compartment | EC | gene rule | PMID
Succinyl-CoA:acetyl-CoA C-acyltransferase | CoA + 3-Oxoadipyl-CoA -> Acetyl-CoA + Succinyl-CoA | cytosol | 2.3.1.9, 2.3.1.16 | KDHFCO_04870 | -
acetyl-CoA:propanoyl-CoA 2-C-acetyltransferase | Acetyl-CoA + Propionyl-CoA <-> CoA + 2-Methylacetoacetyl-CoA | cytosol | 2.3.1.9, 2.3.1.16 | KDHFCO_04870 | -
butanoyl-CoA:acetyl-CoA C-butanoyltransferase | Acetyl-CoA + Butyryl-CoA <-> CoA + 3-Oxohexanoyl-CoA | cytosol | 2.3.1.9, 2.3.1.16 | KDHFCO_04870 | -
Octanoyl-CoA:acetyl-CoA C-acyltransferase | Acetyl-CoA + Octanoyl-CoA <-> CoA + 3-Oxodecanoyl-CoA | cytosol | 2.3.1.9, 2.3.1.16 | KDHFCO_04870 | -
myristoyl-CoA:acetylCoA C-myristoyltransferase | Acetyl-CoA + Myristoyl-CoA <-> CoA + 3-Oxopalmitoyl-CoA | cytosol | 2.3.1.9, 2.3.1.16 | KDHFCO_04870 | -
Decanoyl-CoA:acetyl-CoA C-acyltransferase | Acetyl-CoA + Decanoyl-CoA <-> CoA + 3-Oxododecanoyl-CoA | cytosol | 2.3.1.9, 2.3.1.16 | KDHFCO_04870 | -
Hexanoyl-CoA:acetyl-CoA C-acyltransferase | Acetyl-CoA + Hexanoyl-CoA <-> CoA + 3-Oxooctanoyl-CoA | cytosol | 2.3.1.9, 2.3.1.16 | KDHFCO_04870 | -
rxn03796 | CoA + Benzoyl acetyl-CoA <-> H+ + Acetyl-CoA + Benzoyl-CoA | cytosol | 2.3.1.9, 2.3.1.16 | KDHFCO_04870 | -
Acyl-CoA:acetyl-CoA C-acyltransferase | Acetyl-CoA + Acyl-CoA <-> CoA + 3-Oxoacyl-CoA | cytosol | 2.3.1.9, 2.3.1.16 | KDHFCO_04870 | -
Lauroyl-CoA:acetyl-CoA C-acyltransferase | Acetyl-CoA + Lauroyl-CoA <-> CoA + 3-Oxotetradecanoyl-CoA | cytosol | 2.3.1.9, 2.3.1.16 | KDHFCO_04870 | -
rxn07681 | Acetyl-CoA + OPC6-CoA <-> CoA + 3-Oxo-OPC8-CoA | cytosol | 2.3.1.9, 2.3.1.16 | KDHFCO_04870 | -
rxn07685 | Acetyl-CoA + OPC4-CoA <-> CoA + 3-Oxo-OPC6-CoA | cytosol | 2.3.1.9, 2.3.1.16 | KDHFCO_04870 | -
rxn07689 | Acetyl-CoA + (+)-7-Isojasmonic acid CoA <-> CoA + 3-Oxo-OPC4-CoA | cytosol | 2.3.1.9, 2.3.1.16 | KDHFCO_04870 | -
rxn07727 | Acetyl-CoA + (4Z,7Z,10Z,13Z,16Z,19Z)-Docosahexaenoyl-CoA <-> CoA + (6Z,9Z,12Z,15Z,18Z,21Z)-3-Oxotetracosahexa-6,9,12,15,18,21-enoyl-CoA | cytosol | 2.3.1.9, 2.3.1.16 | KDHFCO_04870 | -
rxn07743 | Acetyl-CoA + (4Z,7Z,10Z,13Z,16Z)-Docosapentaenoyl-CoA <-> CoA + (6Z,9Z,12Z,15Z,18Z)-3-Oxotetracosapenta-6,9,12,15,18-enoyl-CoA | cytosol | 2.3.1.9, 2.3.1.16 | KDHFCO_04870 | -
7-methyl-3-oxo-6-octenoyl-CoA:acetyl-CoA C-acyltransferase | CoA + 7-Methyl-3-oxo-6-octenoyl-CoA <-> Acetyl-CoA + 5-Methylhex-4-enoyl-CoA | cytosol | 2.3.1.9, 2.3.1.16 | KDHFCO_04870 | -
3-methylcrotonyl-CoA:acetyl-CoA C-acyltransferase | CoA + 5-Methyl-3-oxo-4-hexenoyl-CoA <-> H+ + Acetyl-CoA + Dimethylacryloyl-CoA | cytosol | 2.3.1.9, 2.3.1.16 | KDHFCO_04870 | -
3-ketoacyl-CoA thiolase | CoA + 3-Oxostearoyl-CoA -> H+ + Acetyl-CoA + Palmitoyl-CoA | cytosol | 2.3.1.9, 2.3.1.16 | KDHFCO_04870 | -
3alpha,7alpha,12alpha-trihydroxy-5beta-cholanoyl-CoA:propanoyl-CoA C-acyltransferase | Propionyl-CoA + Choloyl-CoA <-> CoA + 3alpha,7alpha,12alpha-Trihydroxy-5beta-24-oxocholestanoyl-CoA | cytosol | 2.3.1.176, 2.3.1.154 | KDHFCO_04870 | -
acetyl-CoA C-acyltransferase, putative / 3-ketoacyl-CoA thiolase, putative | CoA + 3alpha,7alpha-Dihydroxy-5beta-24-oxocholestanoyl-CoA -> Propionyl-CoA + Chenodeoxyglycocholoyl-CoA | cytosol | 2.3.1.9, 2.3.1.16 | KDHFCO_04870 | -
4,8,12-Trimethyltridecanoyl-CoA:propanoyl-CoA C2-4,8,12-trimethyltridecanoyltransferase | Propionyl-CoA + 4,8,12-Trimethyltridecanoyl-CoA <-> CoA + 3-Oxopristanoyl-CoA | cytosol | 2.3.1.176, 2.3.1.154 | KDHFCO_04870 | -
Propanoyl-CoA:acetyl-CoA C-acyltransferase | Propionyl-CoA + Chenodeoxycholoyl-CoA <-> CoA + 3alpha,7alpha-Dihydroxy-5beta-24-oxocholestanoyl-CoA | cytosol | 2.3.1.176, 2.3.1.154 | KDHFCO_04870 | -

Subsystem: cholesterol degradation to androstenedione I (cholesterol oxidase)